645462.3.PATRIC.KEGGprot.bhi (csbl/cdifficile_diet_interactions): Exchange and demand reactions
Organism: an organism or community that the file does not name
48 reactions.

Boundary reactions, extracellular, both ways: Phosphate; L-Histidine; L-Isoleucine; L-Leucine; L-Tryptophan; K+; Sulfite; Fe2+; Nicotinamide; L-Methionine; PAN; Pyridoxol; Mg; Co2+; Mn2+; Nitrite; Cl-; Na+; L-Tyrosine; Riboflavin; Folate; L-Valine; L-Arginine; Ca2+; Cytosine; HYXN; L-Phenylalanine; L-Proline; L-Lysine; BIOT; Trithionate; Nitrate; Sucrose; L-Glutamate; H+; H2O; D-glucose-6-phosphate; Ubiquinol-8; L-Alanine; L-Asparagine; L-Aspartate; L-Cysteine; L-Glutamine; Glycine; L-Serine; L-Threonine; D-Glucose.

Boundary reactions, cytosol, leaves the system: Biomass.